lane122s000600_bin.4.o (franciscozorrilla/soil_auxo): Transport, Inner Membrane
Organism: an organism or community that the file does not name
130 reactions and 43 genes.
The model file names no subsystems; reactions are grouped by the subsystem or pathway that their identifiers have in BiGG, VMH, KEGG or MetaCyc, so a group may be only a fragment of its pathway.

- 1,2-Diacyl-sn-glycerol (ditetradecanoyl, n-C14:0) [periplasm] → 1,2-Diacyl-sn-glycerol (ditetradecanoyl, n-C14:0) [cytosol]. 1,2 diacylglycerol transport via flipping (periplasm to cytoplasm, n-C14:0), no gene assigned.
- 1,2-Diacyl-sn-glycerol (dihexadecanoyl, n-C16:0) [periplasm] → 1,2-Diacyl-sn-glycerol (dihexadecanoyl, n-C16:0) [cytosol]. 1,2 diacylglycerol transport via flipping (periplasm to cytoplasm, n-C16:0), no gene assigned.
- 1,2-Diacyl-sn-glycerol (dioctadecanoyl, n-C18:0) [periplasm] → 1,2-Diacyl-sn-glycerol (dioctadecanoyl, n-C18:0) [cytosol]. 1,2 diacylglycerol transport via flipping (periplasm to cytoplasm, n-C18:0), no gene assigned.
- 1,2-Diacyl-sn-glycerol (dioctadec-11-enoyl, n-C18:1) [periplasm] → 1,2-Diacyl-sn-glycerol (dioctadec-11-enoyl, n-C18:1) [cytosol]. 1,2 diacylglycerol transport via flipping (periplasm to cytoplasm, n-C18:1), no gene assigned.
- 2-Acyl-sn-glycero-3-phosphoethanolamine (n-C12:0) [periplasm] → 2-Acyl-sn-glycero-3-phosphoethanolamine (n-C12:0) [cytosol]. 2-Acyl-sn-glycero-3-phosphoethanolamine (n-C12:0) transporter via facilitated diffusion (periplasm), no gene assigned.
- 2-Acyl-sn-glycero-3-phosphoethanolamine (n-C14:0) [periplasm] → 2-Acyl-sn-glycero-3-phosphoethanolamine (n-C14:0) [cytosol]. 2-Acyl-sn-glycero-3-phosphoethanolamine (n-C14:0) transporter via facilitated diffusion (periplasm), no gene assigned.
- 2-Acyl-sn-glycero-3-phosphoethanolamine (n-C14:1) [periplasm] → 2-Acyl-sn-glycero-3-phosphoethanolamine (n-C14:1) [cytosol]. 2-Acyl-sn-glycero-3-phosphoethanolamine (n-C14:1) transporter via facilitated diffusion (periplasm), no gene assigned.
- 2-Acyl-sn-glycero-3-phosphoethanolamine (n-C16:0) [periplasm] → 2-Acyl-sn-glycero-3-phosphoethanolamine (n-C16:0) [cytosol]. 2-Acyl-sn-glycero-3-phosphoethanolamine (n-C16:0) transporter via facilitated diffusion (periplasm), no gene assigned.
- 2-Acyl-sn-glycero-3-phosphoethanolamine (n-C16:1) [periplasm] → 2-Acyl-sn-glycero-3-phosphoethanolamine (n-C16:1) [cytosol]. 2-Acyl-sn-glycero-3-phosphoethanolamine (n-C16:1) transporter via facilitated diffusion (periplasm), no gene assigned.
- 2-Acyl-sn-glycero-3-phosphoethanolamine (n-C18:0) [periplasm] → 2-Acyl-sn-glycero-3-phosphoethanolamine (n-C18:0) [cytosol]. 2-Acyl-sn-glycero-3-phosphoethanolamine (n-C18:0) transporter via facilitated diffusion (periplasm), no gene assigned.
- 2-Acyl-sn-glycero-3-phosphoethanolamine (n-C18:1) [periplasm] → 2-Acyl-sn-glycero-3-phosphoethanolamine (n-C18:1) [cytosol]. 2-Acyl-sn-glycero-3-phosphoethanolamine (n-C18:1) transporter via facilitated diffusion (periplasm), no gene assigned.
- 2-Acyl-sn-glycero-3-phosphoglycerol (n-C12:0) [periplasm] → 2-Acyl-sn-glycero-3-phosphoglycerol (n-C12:0) [cytosol]. 2-Acyl-sn-glycero-3-phosphoglycerol (n-C12:0) transporter via facilitated diffusion (periplasm), no gene assigned.
- 2-Acyl-sn-glycero-3-phosphoglycerol (n-C14:0) [periplasm] → 2-Acyl-sn-glycero-3-phosphoglycerol (n-C14:0) [cytosol]. 2-Acyl-sn-glycero-3-phosphoglycerol (n-C14:0) transporter via facilitated diffusion (periplasm), no gene assigned.
- 2-Acyl-sn-glycero-3-phosphoglycerol (n-C14:1) [periplasm] → 2-Acyl-sn-glycero-3-phosphoglycerol (n-C14:1) [cytosol]. 2-Acyl-sn-glycero-3-phosphoglycerol (n-C14:1) transporter via facilitated diffusion (periplasm), no gene assigned.
- 2-Acyl-sn-glycero-3-phosphoglycerol (n-C16:0) [periplasm] → 2-Acyl-sn-glycero-3-phosphoglycerol (n-C16:0) [cytosol]. 2-Acyl-sn-glycero-3-phosphoglycerol (n-C16:0) transporter via facilitated diffusion (periplasm), no gene assigned.
- 2-Acyl-sn-glycero-3-phosphoglycerol (n-C16:1) [periplasm] → 2-Acyl-sn-glycero-3-phosphoglycerol (n-C16:1) [cytosol]. 2-Acyl-sn-glycero-3-phosphoglycerol (n-C16:1) transporter via facilitated diffusion (periplasm), no gene assigned.
- 2-Acyl-sn-glycero-3-phosphoglycerol (n-C18:0) [periplasm] → 2-Acyl-sn-glycero-3-phosphoglycerol (n-C18:0) [cytosol]. 2-Acyl-sn-glycero-3-phosphoglycerol (n-C18:0) transporter via facilitated diffusion (periplasm), no gene assigned.
- 2-Acyl-sn-glycero-3-phosphoglycerol (n-C18:1) [periplasm] → 2-Acyl-sn-glycero-3-phosphoglycerol (n-C18:1) [cytosol]. 2-Acyl-sn-glycero-3-phosphoglycerol (n-C18:1) transporter via facilitated diffusion (periplasm), no gene assigned.
- 4-Hydroxybenzaldehyde [periplasm] + H+ [periplasm] → 4-Hydroxybenzaldehyde [cytosol] + H+ [cytosol]. 4-hydroxybenzoaldehyde transport in via proton symport  (periplasm), no gene assigned.
- N-Acetyl-D-glucosamine [periplasm] + Phosphoenolpyruvate [cytosol] → N-Acetyl-D-glucosamine 6-phosphate [cytosol] + Pyruvate [cytosol]. N-Acetyl-D-glucosamine transport via PEP:Pyr PTS  (periplasm), encoded by k141_519105_flag_1_multi_7_0000_len_9316_6.
- Acetate [periplasm] + Sodium [periplasm] → Acetate [cytosol] + Sodium [cytosol]. Na+/Acetate symport (periplasm), no gene assigned.
- Agmatine [cytosol] + L-Arginine [periplasm] ⇌ Agmatine [periplasm] + L-Arginine [cytosol]. Arginine/agmatine antiport (periplasm), encoded by k141_328071_flag_0_multi_4_9942_len_8484_2.
- L-Arginine [periplasm] + ATP [cytosol] + H2O [cytosol] → ADP [cytosol] + L-Arginine [cytosol] + H+ [cytosol] + Phosphate [cytosol]. L-arginine transport via ABC system (periplasm) (EC 3.6.3.21), encoded by k141_304354_flag_0_multi_4_9970_len_16239_13 or k141_88956_flag_1_multi_5_0000_len_4803_5.
- Arsenate [periplasm] + H+ [periplasm] → Arsenate [cytosol] + H+ [cytosol]. Arsenate reversible transport via symport (periplasm), encoded by k141_244361_flag_1_multi_5_0000_len_15948_10.
- L-Aspartate [periplasm] + ATP [cytosol] + H2O [cytosol] → ADP [cytosol] + L-Aspartate [cytosol] + H+ [cytosol] + Phosphate [cytosol]. L-aspartate transport via ABC system (periplasm) (EC 3.6.3.21), encoded by k141_404695_flag_1_multi_4_0000_len_3701_1.
- L-Aspartate [periplasm] + H+ [periplasm] → L-Aspartate [cytosol] + H+ [cytosol]. L-aspartate transport in via proton symport (periplasm), encoded by k141_256017_flag_0_multi_3_0000_len_10276_3.
- ATP [cytosol] + Butanesulfonate [periplasm] + H2O [cytosol] → ADP [cytosol] + Butanesulfonate [cytosol] + H+ [cytosol] + Phosphate [cytosol]. Butanesulfonate transport via ABC system (periplasm), encoded by k141_199983_flag_1_multi_5_0000_len_8349_2 or k141_314442_flag_1_multi_4_0000_len_8909_2 or k141_314442_flag_1_multi_4_0000_len_8909_3 or (k141_119936_flag_1_multi_4_9056_len_15912_11 and k141_119936_flag_1_multi_4_9056_len_15912_12 and k141_119936_flag_1_multi_4_9056_len_15912_15).
- Benzaldehyde [periplasm] + H+ [periplasm] → Benzaldehyde [cytosol] + H+ [cytosol]. Benzaldehyde transport in via proton symport (periplasm), no gene assigned.
- Benzoate [periplasm] + H+ [periplasm] → Benzoate [cytosol] + H+ [cytosol]. Benzoate transport in via proton symport (periplasm), no gene assigned.
- 1,5-Diaminopentane [cytosol] + H+ [periplasm] + L-Lysine [periplasm] → 1,5-Diaminopentane [periplasm] + H+ [cytosol] + L-Lysine [cytosol]. Lysine/Cadaverine antiporter (periplasm), encoded by k141_328071_flag_0_multi_4_9942_len_8484_2.
- Cadmium [cytosol] + H+ [periplasm] + Potassium [periplasm] → Cadmium [periplasm] + H+ [cytosol] + Potassium [cytosol]. Cadmium (Cd+2) transport out via proton antiport (periplasm), encoded by k141_532168_flag_1_multi_4_0000_len_12463_4 or (k141_532168_flag_1_multi_4_0000_len_12463_3 and k141_532168_flag_1_multi_4_0000_len_12463_4).
- CO2 [periplasm] ⇌ CO2 [cytosol]. CO2 transporter via diffusion (periplasm), spontaneous (no gene).
- Co2+ [cytosol] + H+ [periplasm] + Potassium [periplasm] → Co2+ [periplasm] + H+ [cytosol] + Potassium [cytosol]. Cobalt transport out via proton antiporter (periplasm), encoded by k141_532168_flag_1_multi_4_0000_len_12463_4 or (k141_532168_flag_1_multi_4_0000_len_12463_3 and k141_532168_flag_1_multi_4_0000_len_12463_4).
- ATP [cytosol] + Chromate [periplasm] + H2O [cytosol] → ADP [cytosol] + Chromate [cytosol] + H+ [cytosol] + Phosphate [cytosol]. Chromate transport via ABC system (periplasm), encoded by k141_314442_flag_1_multi_4_0000_len_8909_3.
- ATP [cytosol] + Crotonobetaine [periplasm] + H2O [cytosol] → ADP [cytosol] + Crotonobetaine [cytosol] + H+ [cytosol] + Phosphate [cytosol]. Crotonobetaine transport via ABC system (periplasm), encoded by k141_538525_flag_1_multi_4_0000_len_8054_8.
- Crotonobetaine [periplasm] + H+ [periplasm] ⇌ Crotonobetaine [cytosol] + H+ [cytosol]. Cronobetaine outward transport (H+ antiport), encoded by k141_131566_flag_1_multi_7_0000_len_9352_6.
- ATP [cytosol] + Copper [periplasm] + H2O [cytosol] → ADP [cytosol] + Copper [cytosol] + H+ [cytosol] + Phosphate [cytosol]. Copper transport via ABC system (periplasm) (EC 3.6.3.4), encoded by k141_195667_flag_1_multi_4_0000_len_3620_1.
- L-Cysteine [cytosol] → L-Cysteine [periplasm]. L-cysteine export via facilitated transport, encoded by k141_490205_flag_1_multi_7_0000_len_5385_3 or k141_530821_flag_1_multi_5_0000_len_27149_2.
- ATP [cytosol] + Ethanesulfonate [periplasm] + H2O [cytosol] → ADP [cytosol] + Ethanesulfonate [cytosol] + H+ [cytosol] + Phosphate [cytosol]. Ethanesulfonate transport via ABC system (periplasm), encoded by k141_199983_flag_1_multi_5_0000_len_8349_2 or k141_314442_flag_1_multi_4_0000_len_8909_3 or (k141_119936_flag_1_multi_4_9056_len_15912_11 and k141_119936_flag_1_multi_4_9056_len_15912_12 and k141_119936_flag_1_multi_4_9056_len_15912_15).
- Ethanol [periplasm] ⇌ Ethanol [cytosol]. Ethanol reversible transport via diffusion (periplasm), spontaneous (no gene).
- ATP [cytosol] + Coenzyme A [cytosol] + H+ [periplasm] + Isobutyrate [periplasm] → AMP [cytosol] + H+ [cytosol] + Isobutyryl-CoA [cytosol] + Diphosphate [cytosol]. Fatty-acid--CoA ligase (isobutanoate transport via vectoral Co-A coupling), encoded by k141_492292_flag_1_multi_4_0000_len_9711_6.
- ATP [cytosol] + Butyrate (n-C4:0) [periplasm] + Coenzyme A [cytosol] + H+ [periplasm] → AMP [cytosol] + Butanoyl-CoA [cytosol] + H+ [cytosol] + Diphosphate [cytosol]. Fatty-acid--CoA ligase (butanoate transport via vectoral Co-A coupling), encoded by k141_492292_flag_1_multi_4_0000_len_9711_6.
- 3-Methylbutanoic acid [periplasm] + ATP [cytosol] + Coenzyme A [cytosol] + H+ [periplasm] → AMP [cytosol] + H+ [cytosol] + Isovaleryl-CoA [cytosol] + Diphosphate [cytosol]. Fatty-acid--CoA ligase (isovalerate transport via vectoral Co-A coupling), encoded by k141_492292_flag_1_multi_4_0000_len_9711_6.
- ATP [cytosol] + Coenzyme A [cytosol] + H+ [periplasm] + Pentanoate [periplasm] → AMP [cytosol] + H+ [cytosol] + Diphosphate [cytosol] + Pentanoyl-CoA [cytosol]. Fatty-acid--CoA ligase (pentanoate / valerate transport via vectoral Co-A coupling), encoded by k141_492292_flag_1_multi_4_0000_len_9711_6.
- Iron (Fe3+) [periplasm] + GTP [cytosol] + H2O [cytosol] → Iron (Fe3+) [cytosol] + GDP [cytosol] + H+ [cytosol] + Phosphate [cytosol]. Iron (III) transport via ABC system (GTP) (periplasm), encoded by k141_374033_flag_1_multi_3_8954_len_9589_5.
- ATP [cytosol] + Enterochelin [cytosol] + H2O [cytosol] → ADP [cytosol] + Enterochelin [periplasm] + H+ [cytosol] + Phosphate [cytosol]. Enterochelin transport2 via ABC system periplasm, encoded by k141_195667_flag_1_multi_4_0000_len_3620_1.
- ATP [cytosol] + Glycerophosphoglycerol [periplasm] + H2O [cytosol] → ADP [cytosol] + Glycerophosphoglycerol [cytosol] + H+ [cytosol] + Phosphate [cytosol]. Sn-glycerol-3-phosphoglycerol transport via ABC system (periplasm), encoded by k141_375865_flag_1_multi_5_0000_len_9925_1.
- D-Galacturonate [periplasm] + H+ [periplasm] → D-Galacturonate [cytosol] + H+ [cytosol]. D-galacturonate transport via proton symport, reversible (periplasm), encoded by k141_56525_flag_1_multi_5_9020_len_40315_1.
- D-Galactose [periplasm] + H+ [periplasm] → D-Galactose [cytosol] + H+ [cytosol]. D-galactose transport in via proton symport (periplasm), no gene assigned.
- D-Glucuronate [periplasm] + H+ [periplasm] → D-Glucuronate [cytosol] + H+ [cytosol]. D-glucuronate transport via proton symport, reversible (periplasm), encoded by k141_56525_flag_1_multi_5_9020_len_40315_1.
- D-Glucose [periplasm] + Phosphoenolpyruvate [cytosol] → D-Glucose 6-phosphate [cytosol] + Pyruvate [cytosol]. D-glucose transport via PEP:Pyr PTS (periplasm), encoded by k141_519105_flag_1_multi_7_0000_len_9316_6 or k141_57148_flag_1_multi_6_0000_len_3429_4.
- Glutarate [periplasm] + H+ [periplasm] → Glutarate [cytosol] + H+ [cytosol]. Glutarate reversible transport via symport  periplasm, no gene assigned.
- ATP [cytosol] + L-Glutamate [periplasm] + H2O [cytosol] → ADP [cytosol] + L-Glutamate [cytosol] + H+ [cytosol] + Phosphate [cytosol]. L-glutamate transport via ABC system (periplasm) (EC 3.6.3.21), encoded by k141_404695_flag_1_multi_4_0000_len_3701_1.
- L-Glutamate [periplasm] + H+ [periplasm] → L-Glutamate [cytosol] + H+ [cytosol]. L-glutamate transport via proton symport, reversible (periplasm), encoded by k141_256017_flag_0_multi_3_0000_len_10276_3.
- ATP [cytosol] + Glycerol 2-phosphate [periplasm] + H2O [cytosol] → ADP [cytosol] + Glycerol 2-phosphate [cytosol] + H+ [cytosol] + Phosphate [cytosol]. Sn-Glycerol 2-phosphate transport via ABC system (periplasm), encoded by k141_375865_flag_1_multi_5_0000_len_9925_1.
- ATP [cytosol] + Glycerol 3-phosphate [periplasm] + H2O [cytosol] → ADP [cytosol] + Glycerol 3-phosphate [cytosol] + H+ [cytosol] + Phosphate [cytosol]. Sn-Glycerol 3-phosphate transport via ABC system (periplasm) (EC 3.6.3.20), encoded by k141_375865_flag_1_multi_5_0000_len_9925_1.
- Glycerol [cytosol] ⇌ Glycerol [periplasm]. Glycerol transport via channel (periplasm), spontaneous (no gene).
- Guanosine [periplasm] + H+ [periplasm] → Guanosine [cytosol] + H+ [cytosol]. Guanosine transport in via proton symport (periplasm), no gene assigned.
- ATP [cytosol] + Reduced glutathione [cytosol] + H2O [cytosol] → ADP [cytosol] + Reduced glutathione [periplasm] + H+ [cytosol] + Phosphate [cytosol]. Glutathione export via ABC system (cytoplasm to periplasm), no gene assigned.
- Guanine [periplasm] ⇌ Guanine [cytosol]. Guanine transport via diffusion (periplasm), no gene assigned.
- H2O [periplasm] ⇌ H2O [cytosol]. H2O transport via diffusion (periplasm), encoded by k141_192519_flag_1_multi_5_0000_len_21286_19 (can also be spontaneous).
- Hydrogen [periplasm] ⇌ Hydrogen [cytosol]. Hydrogen transport diffusion (periplasm), spontaneous (no gene).
- Hypoxanthine [periplasm] ⇌ Hypoxanthine [cytosol]. Hypoxanthine transport (periplasm), no gene assigned.
- ATP [cytosol] + H2O [cytosol] + Isethionic acid [periplasm] → ADP [cytosol] + H+ [cytosol] + Isethionic acid [cytosol] + Phosphate [cytosol]. Isethionate transport via ABC system (periplasm), encoded by k141_199983_flag_1_multi_5_0000_len_8349_2 or k141_314442_flag_1_multi_4_0000_len_8909_2 or k141_314442_flag_1_multi_4_0000_len_8909_3 or (k141_119936_flag_1_multi_4_9056_len_15912_11 and k141_119936_flag_1_multi_4_9056_len_15912_12 and k141_119936_flag_1_multi_4_9056_len_15912_15).
- H+ [periplasm] + Lactose [cytosol] → H+ [cytosol] + Lactose [periplasm]. Lactose transport via proton aniport (periplasm), no gene assigned.
- L-Cysteate [periplasm] + ATP [cytosol] + H2O [cytosol] → L-Cysteate [cytosol] + ADP [cytosol] + H+ [cytosol] + Phosphate [cytosol]. L-cysteate transport via ABC system (periplasm), encoded by k141_119936_flag_1_multi_4_9056_len_15912_11 and k141_119936_flag_1_multi_4_9056_len_15912_12 and k141_119936_flag_1_multi_4_9056_len_15912_15.
- ATP [cytosol] + H2O [cytosol] + L-Lysine [periplasm] → ADP [cytosol] + H+ [cytosol] + L-Lysine [cytosol] + Phosphate [cytosol]. L-lysine transport via ABC system (periplasm) (EC 3.6.3.21), encoded by k141_88956_flag_1_multi_5_0000_len_4803_5.
- ATP [cytosol] + H2O [cytosol] + Maltohexaose [periplasm] → ADP [cytosol] + H+ [cytosol] + Maltohexaose [cytosol] + Phosphate [cytosol]. Maltohexaose transport via ABC system (periplasm), encoded by k141_485316_flag_1_multi_7_0000_len_40523_12.
- Methanol [periplasm] ⇌ Methanol [cytosol]. Methanol reversible transport via diffusion (periplasm), spontaneous (no gene).
- ATP [cytosol] + H2O [cytosol] + L-Methionine [periplasm] → ADP [cytosol] + H+ [cytosol] + L-Methionine [cytosol] + Phosphate [cytosol]. L-methionine transport via ABC system (periplasm), encoded by k141_281483_flag_1_multi_5_0000_len_8800_4.
- ATP [cytosol] + H2O [cytosol] + Methanesulfonate [periplasm] → ADP [cytosol] + H+ [cytosol] + Methanesulfonate [cytosol] + Phosphate [cytosol]. Methanesulfonate transport via ABC system (periplasm), encoded by k141_199983_flag_1_multi_5_0000_len_8349_2 or k141_314442_flag_1_multi_4_0000_len_8909_3 or (k141_119936_flag_1_multi_4_9056_len_15912_11 and k141_119936_flag_1_multi_4_9056_len_15912_12 and k141_119936_flag_1_multi_4_9056_len_15912_15).
- H+ [periplasm] + Potassium [periplasm] + Nickel [cytosol] → H+ [cytosol] + Potassium [cytosol] + Nickel [periplasm]. Nickel transport out via antiport (periplasm), encoded by k141_532168_flag_1_multi_4_0000_len_12463_4 or (k141_532168_flag_1_multi_4_0000_len_12463_3 and k141_532168_flag_1_multi_4_0000_len_12463_4).
- H+ [periplasm] + Nitrate [periplasm] → H+ [cytosol] + Nitrate [cytosol]. Nitrate transport in via proton symport (periplasm), encoded by k141_495433_flag_1_multi_4_0000_len_9085_8.
- ATP [cytosol] + H2O [cytosol] + Ornithine [periplasm] → ADP [cytosol] + H+ [cytosol] + Ornithine [cytosol] + Phosphate [cytosol]. Ornithine transport via ABC system (periplasm) (EC 3.6.3.21), encoded by k141_88956_flag_1_multi_5_0000_len_4803_5.
- Formate [cytosol] + Oxalate [periplasm] ⇌ Formate [periplasm] + Oxalate [cytosol]. Oxalate:Formate antiporter (periplasm), no gene assigned.
- ATP [cytosol] + H2O [cytosol] + 1,2-didodecanoyl-sn-glycerol 3-phosphate [cytosol] → ADP [cytosol] + H+ [cytosol] + 1,2-didodecanoyl-sn-glycerol 3-phosphate [periplasm] + Phosphate [cytosol]. Phosphatidate transport via ABC system (n-C12:0, periplasm), encoded by k141_212863_flag_1_multi_4_0000_len_4088_4 or k141_84506_flag_1_multi_4_0000_len_8347_8.
- ATP [cytosol] + H2O [cytosol] + 1,2-ditetradecanoyl-sn-glycerol 3-phosphate [cytosol] → ADP [cytosol] + H+ [cytosol] + 1,2-ditetradecanoyl-sn-glycerol 3-phosphate [periplasm] + Phosphate [cytosol]. Phosphatidate transport via ABC system (n-C14:0, periplasm), encoded by k141_212863_flag_1_multi_4_0000_len_4088_4 or k141_84506_flag_1_multi_4_0000_len_8347_8.
- ATP [cytosol] + H2O [cytosol] + 1,2-ditetradec-7-enoyl-sn-glycerol 3-phosphate [cytosol] → ADP [cytosol] + H+ [cytosol] + 1,2-ditetradec-7-enoyl-sn-glycerol 3-phosphate [periplasm] + Phosphate [cytosol]. Phosphatidate transport via ABC system (n-C14:1, periplasm), encoded by k141_212863_flag_1_multi_4_0000_len_4088_4 or k141_84506_flag_1_multi_4_0000_len_8347_8.
- ATP [cytosol] + H2O [cytosol] + 1,2-dihexadecanoyl-sn-glycerol 3-phosphate [cytosol] → ADP [cytosol] + H+ [cytosol] + 1,2-dihexadecanoyl-sn-glycerol 3-phosphate [periplasm] + Phosphate [cytosol]. Phosphatidate transport via ABC system (n-C16:0, periplasm), encoded by k141_212863_flag_1_multi_4_0000_len_4088_4 or k141_84506_flag_1_multi_4_0000_len_8347_8.
- ATP [cytosol] + H2O [cytosol] + 1,2-dihexadec-9-enoyl-sn-glycerol 3-phosphate [cytosol] → ADP [cytosol] + H+ [cytosol] + 1,2-dihexadec-9-enoyl-sn-glycerol 3-phosphate [periplasm] + Phosphate [cytosol]. Phosphatidate transport via ABC system (n-C16:1, periplasm), encoded by k141_212863_flag_1_multi_4_0000_len_4088_4 or k141_84506_flag_1_multi_4_0000_len_8347_8.
- ATP [cytosol] + H2O [cytosol] + 1,2-dioctadecanoyl-sn-glycerol 3-phosphate [cytosol] → ADP [cytosol] + H+ [cytosol] + 1,2-dioctadecanoyl-sn-glycerol 3-phosphate [periplasm] + Phosphate [cytosol]. Phosphatidate transport via ABC system (n-C18:0, periplasm), encoded by k141_212863_flag_1_multi_4_0000_len_4088_4 or k141_84506_flag_1_multi_4_0000_len_8347_8.
- ATP [cytosol] + H2O [cytosol] + 1,2-dioctadec-11-enoyl-sn-glycerol 3-phosphate [cytosol] → ADP [cytosol] + H+ [cytosol] + 1,2-dioctadec-11-enoyl-sn-glycerol 3-phosphate [periplasm] + Phosphate [cytosol]. Phosphatidate transport via ABC system (n-C18:1, periplasm), encoded by k141_212863_flag_1_multi_4_0000_len_4088_4 or k141_84506_flag_1_multi_4_0000_len_8347_8.
- ATP [cytosol] + H2O [cytosol] + Phosphatidylethanolamine (didodecanoyl, n-C12:0) [cytosol] → ADP [cytosol] + H+ [cytosol] + Phosphatidylethanolamine (didodecanoyl, n-C12:0) [periplasm] + Phosphate [cytosol]. Phosphatidylethanolamine transport via ABC system (n-C12:0, periplasm), encoded by k141_212863_flag_1_multi_4_0000_len_4088_4 or k141_84506_flag_1_multi_4_0000_len_8347_8.
- ATP [cytosol] + H2O [cytosol] + Phosphatidylethanolamine (ditetradecanoyl, n-C14:0) [cytosol] → ADP [cytosol] + H+ [cytosol] + Phosphatidylethanolamine (ditetradecanoyl, n-C14:0) [periplasm] + Phosphate [cytosol]. Phosphatidylethanolamine transport via ABC system (n-C14:0, periplasm), encoded by k141_212863_flag_1_multi_4_0000_len_4088_4 or k141_84506_flag_1_multi_4_0000_len_8347_8.
- ATP [cytosol] + H2O [cytosol] + Phosphatidylethanolamine (ditetradec-7-enoyl, n-C14:1) [cytosol] → ADP [cytosol] + H+ [cytosol] + Phosphatidylethanolamine (ditetradec-7-enoyl, n-C14:1) [periplasm] + Phosphate [cytosol]. Phosphatidylethanolamine transport via ABC system (n-C14:1, periplasm), encoded by k141_212863_flag_1_multi_4_0000_len_4088_4 or k141_84506_flag_1_multi_4_0000_len_8347_8.
- ATP [cytosol] + H2O [cytosol] + Phosphatidylethanolamine (dihexadecanoyl, n-C16:0) [cytosol] → ADP [cytosol] + H+ [cytosol] + Phosphatidylethanolamine (dihexadecanoyl, n-C16:0) [periplasm] + Phosphate [cytosol]. Phosphatidylethanolamine transport via ABC system (n-C16:0, periplasm), encoded by k141_212863_flag_1_multi_4_0000_len_4088_4 or k141_84506_flag_1_multi_4_0000_len_8347_8.
- ATP [cytosol] + H2O [cytosol] + Phosphatidylethanolamine (dihexadec-9enoyl, n-C16:1) [cytosol] → ADP [cytosol] + H+ [cytosol] + Phosphatidylethanolamine (dihexadec-9enoyl, n-C16:1) [periplasm] + Phosphate [cytosol]. Phosphatidylethanolamine transport via ABC system (n-C16:1, periplasm), encoded by k141_212863_flag_1_multi_4_0000_len_4088_4 or k141_84506_flag_1_multi_4_0000_len_8347_8.
- ATP [cytosol] + H2O [cytosol] + Phosphatidylethanolamine (dioctadecanoyl, n-C18:0) [cytosol] → ADP [cytosol] + H+ [cytosol] + Phosphatidylethanolamine (dioctadecanoyl, n-C18:0) [periplasm] + Phosphate [cytosol]. Phosphatidylethanolamine transport via ABC system (n-C18:0, periplasm), encoded by k141_212863_flag_1_multi_4_0000_len_4088_4 or k141_84506_flag_1_multi_4_0000_len_8347_8.
- ATP [cytosol] + H2O [cytosol] + Phosphatidylethanolamine (dioctadec-11-enoyl, n-C18:1) [cytosol] → ADP [cytosol] + H+ [cytosol] + Phosphatidylethanolamine (dioctadec-11-enoyl, n-C18:1) [periplasm] + Phosphate [cytosol]. Phosphatidylethanolamine transport via ABC system (n-C18:1, periplasm), encoded by k141_212863_flag_1_multi_4_0000_len_4088_4 or k141_84506_flag_1_multi_4_0000_len_8347_8.
- ATP [cytosol] + H2O [cytosol] + Phosphatidylglycerol (didodecanoyl, n-C12:0) [cytosol] → ADP [cytosol] + H+ [cytosol] + Phosphatidylglycerol (didodecanoyl, n-C12:0) [periplasm] + Phosphate [cytosol]. Phosphatidylglycerol transport via ABC system (n-C12:0, periplasm), encoded by k141_212863_flag_1_multi_4_0000_len_4088_4 or k141_84506_flag_1_multi_4_0000_len_8347_8.
- ATP [cytosol] + H2O [cytosol] + Phosphatidylglycerol (ditetradecanoyl, n-C14:0) [cytosol] → ADP [cytosol] + H+ [cytosol] + Phosphatidylglycerol (ditetradecanoyl, n-C14:0) [periplasm] + Phosphate [cytosol]. Phosphatidylglycerol transport via ABC system (n-C14:0, periplasm), encoded by k141_212863_flag_1_multi_4_0000_len_4088_4 or k141_84506_flag_1_multi_4_0000_len_8347_8.
- ATP [cytosol] + H2O [cytosol] + Phosphatidylglycerol (ditetradec-7-enoyl, n-C14:1) [cytosol] → ADP [cytosol] + H+ [cytosol] + Phosphatidylglycerol (ditetradec-7-enoyl, n-C14:1) [periplasm] + Phosphate [cytosol]. Phosphatidylglycerol transport via ABC system (n-C14:1, periplasm), encoded by k141_212863_flag_1_multi_4_0000_len_4088_4 or k141_84506_flag_1_multi_4_0000_len_8347_8.
- ATP [cytosol] + H2O [cytosol] + Phosphatidylglycerol (dihexadecanoyl, n-C16:0) [cytosol] → ADP [cytosol] + H+ [cytosol] + Phosphatidylglycerol (dihexadecanoyl, n-C16:0) [periplasm] + Phosphate [cytosol]. Phosphatidylglycerol transport via ABC system (n-C16:0, periplasm), encoded by k141_212863_flag_1_multi_4_0000_len_4088_4 or k141_84506_flag_1_multi_4_0000_len_8347_8.
- ATP [cytosol] + H2O [cytosol] + Phosphatidylglycerol (dihexadec-9-enoyl, n-C16:1) [cytosol] → ADP [cytosol] + H+ [cytosol] + Phosphatidylglycerol (dihexadec-9-enoyl, n-C16:1) [periplasm] + Phosphate [cytosol]. Phosphatidylglycerol transport via ABC system (n-C16:1, periplasm), encoded by k141_212863_flag_1_multi_4_0000_len_4088_4 or k141_84506_flag_1_multi_4_0000_len_8347_8.
- ATP [cytosol] + H2O [cytosol] + Phosphatidylglycerol (dioctadecanoyl, n-C18:0) [cytosol] → ADP [cytosol] + H+ [cytosol] + Phosphatidylglycerol (dioctadecanoyl, n-C18:0) [periplasm] + Phosphate [cytosol]. Phosphatidylglycerol transport via ABC system (n-C18:0, periplasm), encoded by k141_212863_flag_1_multi_4_0000_len_4088_4 or k141_84506_flag_1_multi_4_0000_len_8347_8.
- ATP [cytosol] + H2O [cytosol] + Phosphatidylglycerol (dioctadec-11-enoyl, n-C18:1) [cytosol] → ADP [cytosol] + H+ [cytosol] + Phosphatidylglycerol (dioctadec-11-enoyl, n-C18:1) [periplasm] + Phosphate [cytosol]. Phosphatidylglycerol transport via ABC system (n-C18:1, periplasm), encoded by k141_212863_flag_1_multi_4_0000_len_4088_4 or k141_84506_flag_1_multi_4_0000_len_8347_8.
- ATP [cytosol] + H2O [cytosol] + Phosphatidylglycerophosphate (didodecanoyl, n-C12:0) [cytosol] → ADP [cytosol] + H+ [cytosol] + Phosphatidylglycerophosphate (didodecanoyl, n-C12:0) [periplasm] + Phosphate [cytosol]. Phosphatidylglycerophosphate transport via ABC system (n-C12:0, periplasm), encoded by k141_212863_flag_1_multi_4_0000_len_4088_4 or k141_84506_flag_1_multi_4_0000_len_8347_8.
- ATP [cytosol] + H2O [cytosol] + Phosphatidylglycerophosphate (ditetradecanoyl, n-C14:0) [cytosol] → ADP [cytosol] + H+ [cytosol] + Phosphatidylglycerophosphate (ditetradecanoyl, n-C14:0) [periplasm] + Phosphate [cytosol]. Phosphatidylglycerophosphate transport via ABC system (n-C14:0, periplasm), encoded by k141_212863_flag_1_multi_4_0000_len_4088_4 or k141_84506_flag_1_multi_4_0000_len_8347_8.
- ATP [cytosol] + H2O [cytosol] + Phosphatidylglycerophosphate (ditetradec-7-enoyl, n-C14:1) [cytosol] → ADP [cytosol] + H+ [cytosol] + Phosphatidylglycerophosphate (ditetradec-7-enoyl, n-C14:1) [periplasm] + Phosphate [cytosol]. Phosphatidylglycerophosphate transport via ABC system (n-C14:1, periplasm), encoded by k141_212863_flag_1_multi_4_0000_len_4088_4 or k141_84506_flag_1_multi_4_0000_len_8347_8.
- ATP [cytosol] + H2O [cytosol] + Phosphatidylglycerophosphate (dihexadecanoyl, n-C16:0) [cytosol] → ADP [cytosol] + H+ [cytosol] + Phosphatidylglycerophosphate (dihexadecanoyl, n-C16:0) [periplasm] + Phosphate [cytosol]. Phosphatidylglycerophosphate transport via ABC system (n-C16:0, periplasm), encoded by k141_212863_flag_1_multi_4_0000_len_4088_4 or k141_84506_flag_1_multi_4_0000_len_8347_8.
- ATP [cytosol] + H2O [cytosol] + Phosphatidylglycerophosphate (dihexadec-9-enoyl, n-C16:1) [cytosol] → ADP [cytosol] + H+ [cytosol] + Phosphatidylglycerophosphate (dihexadec-9-enoyl, n-C16:1) [periplasm] + Phosphate [cytosol]. Phosphatidylglycerophosphate transport via ABC system (n-C16:1, periplasm), encoded by k141_212863_flag_1_multi_4_0000_len_4088_4 or k141_84506_flag_1_multi_4_0000_len_8347_8.
- ATP [cytosol] + H2O [cytosol] + Phosphatidylglycerophosphate (dioctadecanoyl, n-C18:0) [cytosol] → ADP [cytosol] + H+ [cytosol] + Phosphatidylglycerophosphate (dioctadecanoyl, n-C18:0) [periplasm] + Phosphate [cytosol]. Phosphatidylglycerophosphate transport via ABC system (n-C18:0, periplasm), encoded by k141_212863_flag_1_multi_4_0000_len_4088_4 or k141_84506_flag_1_multi_4_0000_len_8347_8.
- ATP [cytosol] + H2O [cytosol] + Phosphatidylglycerophosphate (dioctadec-11-enoyl, n-C18:1) [cytosol] → ADP [cytosol] + H+ [cytosol] + Phosphatidylglycerophosphate (dioctadec-11-enoyl, n-C18:1) [periplasm] + Phosphate [cytosol]. Phosphatidylglycerophosphate transport via ABC system (n-C18:1, periplasm), encoded by k141_212863_flag_1_multi_4_0000_len_4088_4 or k141_84506_flag_1_multi_4_0000_len_8347_8.
- ATP [cytosol] + H2O [cytosol] + Protoheme [cytosol] → ADP [cytosol] + H+ [cytosol] + Protoheme [periplasm] + Phosphate [cytosol]. Protoheme transport via ABC system (periplasm) (EC 3.6.3.41), encoded by (k141_207237_flag_1_multi_4_0000_len_3360_3 and k141_207237_flag_1_multi_4_0000_len_3360_4 and k141_207237_flag_1_multi_4_0000_len_3360_5) or (k141_207237_flag_1_multi_4_0000_len_3360_3 and k141_207237_flag_1_multi_4_0000_len_3360_5 and k141_542514_flag_1_multi_4_0000_len_9768_2).
- H+ [periplasm] + L-Phenylalanine [periplasm] → H+ [cytosol] + L-Phenylalanine [cytosol]. L-phenylalanine reversible transport via proton symport (periplasm), encoded by k141_269124_flag_1_multi_3_0000_len_2665_5.
- 3 Sodium [periplasm] + Phosphate [periplasm] → 3 Sodium [cytosol] + Phosphate [cytosol]. Phosphate transport in via three Na+ symporter (periplasm), encoded by k141_86186_flag_1_multi_6_0000_len_40226_16.
- H2O [cytosol] + Diphosphate [cytosol] → H+ [periplasm] + 2 Phosphate [cytosol]. Inorganic diphosphatase (one proton translocation) (periplasm) (EC 3.6.1.1), encoded by k141_474245_flag_1_multi_4_0000_len_8159_6.
- Sodium [periplasm] + Propionate (n-C3:0) [periplasm] → Sodium [cytosol] + Propionate (n-C3:0) [cytosol]. Na+/Propionate symporter (periplasm), no gene assigned.
- ATP [cytosol] + H2O [cytosol] + L-Prolinylglycine [periplasm] → ADP [cytosol] + H+ [cytosol] + Phosphate [cytosol] + L-Prolinylglycine [cytosol]. L-Prolinylglycine (Pro-Gly) transport via ABC system (periplasm), no gene assigned.
- ATP [cytosol] + H2O [cytosol] + L-Proline [periplasm] → ADP [cytosol] + H+ [cytosol] + Phosphate [cytosol] + L-Proline [cytosol]. L-proline transport via ABC system (periplasm), encoded by k141_538525_flag_1_multi_4_0000_len_8054_8.
- H+ [periplasm] + L-Proline [periplasm] → H+ [cytosol] + L-Proline [cytosol]. L-proline reversible transport via proton symport (periplasm), encoded by k141_131566_flag_1_multi_7_0000_len_9352_6.
- ATP [cytosol] + H2O [cytosol] + Putrescine [periplasm] → ADP [cytosol] + H+ [cytosol] + Phosphate [cytosol] + Putrescine [cytosol]. Putrescine transport via ABC system (periplasm) (EC 3.6.3.31), encoded by k141_314442_flag_1_multi_4_0000_len_8909_3 or k141_446813_flag_1_multi_5_0000_len_7892_7 or k141_473899_flag_1_multi_5_0000_len_12755_5.
- Sodium [periplasm] + Pyruvate [periplasm] → Sodium [cytosol] + Pyruvate [cytosol]. Pyruvate transport via sodium symport, no gene assigned.
- ATP [cytosol] + H2O [cytosol] + D-Ribose [periplasm] → ADP [cytosol] + H+ [cytosol] + Phosphate [cytosol] + D-Ribose [cytosol]. D-ribose transport via ABC system (periplasm) (EC 3.6.3.17), encoded by k141_70754_flag_1_multi_2_0000_len_2207_2.
- ATP [cytosol] + H2O [cytosol] + Salmochelin-S4 [cytosol] → ADP [cytosol] + H+ [cytosol] + Phosphate [cytosol] + Salmochelin-S4 [periplasm]. Salmochelin S4 transport via ABC system periplasm, encoded by k141_195667_flag_1_multi_4_0000_len_3620_1.
- H+ [periplasm] + Shikimate [periplasm] → H+ [cytosol] + Shikimate [cytosol]. Shikimate transport in via proton symport (periplasm), encoded by k141_365977_flag_0_multi_5_2867_len_30472_8.
- ATP [cytosol] + H2O [cytosol] + Sulfite [periplasm] → ADP [cytosol] + H+ [cytosol] + Phosphate [cytosol] + Sulfite [cytosol]. Sulfite transport via ABC system (periplasm), encoded by k141_314442_flag_1_multi_4_0000_len_8909_3.
- ATP [cytosol] + H2O [cytosol] + Sulfoacetate [periplasm] → ADP [cytosol] + H+ [cytosol] + Phosphate [cytosol] + Sulfoacetate [cytosol]. Sulfoacetate transport via ABC system (periplasm), encoded by k141_199983_flag_1_multi_5_0000_len_8349_2 or k141_314442_flag_1_multi_4_0000_len_8909_3 or (k141_119936_flag_1_multi_4_9056_len_15912_11 and k141_119936_flag_1_multi_4_9056_len_15912_12 and k141_119936_flag_1_multi_4_9056_len_15912_15).
- ATP [cytosol] + H2O [cytosol] + Taurine [periplasm] → ADP [cytosol] + H+ [cytosol] + Phosphate [cytosol] + Taurine [cytosol]. Taurine transport via ABC system (periplasm) (EC 3.6.3.36), encoded by k141_314442_flag_1_multi_4_0000_len_8909_2 or (k141_119936_flag_1_multi_4_9056_len_15912_11 and k141_119936_flag_1_multi_4_9056_len_15912_12 and k141_119936_flag_1_multi_4_9056_len_15912_15).
- H+ [periplasm] + L-Tryptophan [periplasm] → H+ [cytosol] + L-Tryptophan [cytosol]. L-tryptophan reversible transport via proton symport (periplasm), encoded by k141_269124_flag_1_multi_3_0000_len_2665_5.
- H+ [periplasm] + L-Tyrosine [periplasm] → H+ [cytosol] + L-Tyrosine [cytosol]. L-tyrosine reversible transport via proton symport (periplasm), encoded by k141_269124_flag_1_multi_3_0000_len_2665_5.
- H+ [periplasm] + Potassium [periplasm] + Zinc [cytosol] → H+ [cytosol] + Potassium [cytosol] + Zinc [periplasm]. Zinc transport out via antiport (periplasm), encoded by k141_532168_flag_1_multi_4_0000_len_12463_4 or (k141_532168_flag_1_multi_4_0000_len_12463_3 and k141_532168_flag_1_multi_4_0000_len_12463_4).
- Fe2+ [periplasm] + GTP [cytosol] + H2O [cytosol] → Fe2+ [cytosol] + GDP [cytosol] + H+ [cytosol] + Phosphate [cytosol]. Iron (II) transport via ABC system (GTP) (periplasm), encoded by k141_374033_flag_1_multi_3_8954_len_9589_5.
- Fe2+ [cytosol] + H+ [periplasm] + Potassium [periplasm] → Fe2+ [periplasm] + H+ [cytosol] + Potassium [cytosol]. Iron(II) transport out via antiport (periplasm), encoded by k141_532168_flag_1_multi_4_0000_len_12463_4 or (k141_532168_flag_1_multi_4_0000_len_12463_3 and k141_532168_flag_1_multi_4_0000_len_12463_4).
- H+ [periplasm] + L-Homoserine [cytosol] → H+ [cytosol] + L-Homoserine [periplasm]. L-homoserineserine efflux via proton symport, encoded by k141_316083_flag_1_multi_5_0000_len_19094_11.
- H+ [periplasm] + L-Homoserine [periplasm] → H+ [cytosol] + L-Homoserine [cytosol]. L homoserine via proton symport, no gene assigned.
- ATP [cytosol] + H2O [cytosol] + Spermidine [periplasm] → ADP [cytosol] + H+ [cytosol] + Phosphate [cytosol] + Spermidine [cytosol]. Spermidine transport via ABC system (periplasm) (EC 3.6.3.31), encoded by k141_446813_flag_1_multi_5_0000_len_7892_7 or k141_473899_flag_1_multi_5_0000_len_12755_5.
- H+ [periplasm] + Spermidine [cytosol] → H+ [cytosol] + Spermidine [periplasm]. Spermidine transport out via proton antiport (periplasm), no gene assigned.
- ATP [cytosol] + H2O [cytosol] + L-Threonine [periplasm] → ADP [cytosol] + H+ [cytosol] + Phosphate [cytosol] + L-Threonine [cytosol]. L-threonine transport via ABC system (periplasm), no gene assigned.
- H+ [periplasm] + L-Threonine [cytosol] → H+ [cytosol] + L-Threonine [periplasm]. L-threonine efflux transport via proton antiport (periplasm), encoded by k141_316083_flag_1_multi_5_0000_len_19094_11.